Bacteroides sp. 1_1_14 (cgj-tang/MAMBO_MCMC_run): Glutamate metabolism
Organism: Bacteroides sp.
7 reactions and 11 genes.
The model file names no subsystems; reactions are grouped by the subsystem or pathway that their identifiers have in BiGG, VMH, KEGG or MetaCyc, so a group may be only a fragment of its pathway.

1. glutamine synthetase, EC 6.3.1.2
   ATP + L-glutamate(1-) + Ammonium → ADP + L-glutamine + proton + hydrogenphosphate  (cytosol)
   Genes: 469585.3.peg.201 [g347] or 469585.3.peg.2538 [g348] or 469585.3.peg.4190 [g349]

2. glutaminase, EC 3.5.1.2
   L-glutamine + Water → L-glutamate(1-) + Ammonium  (cytosol)
   Genes: 469585.3.peg.4691 [g356]

3. Glutamate Decarboxylase, EC 4.1.1.15
   L-glutamate(1-) + proton → 4-Aminobutanoate + carbon dioxide  (cytosol)
   Genes: 0000000.0.peg.4692 [g352]

4. glutamate dehydrogenase (NAD), EC 1.4.1.4
   L-glutamate(1-) + Water + Nicotinamide adenine dinucleotide → 2-Oxoglutarate + proton + Nicotinamide adenine dinucleotide - reduced + Ammonium  (cytosol)
   Genes: 469585.3.peg.2026 [g353] or 469585.3.peg.2029 [g354]

5. glutamate dehydrogenase (NADP), EC 1.4.1.4
   L-glutamate(1-) + Water + Nicotinamide adenine dinucleotide phosphate ⇌ 2-Oxoglutarate + proton + Nicotinamide adenine dinucleotide phosphate - reduced + Ammonium  (cytosol)
   Genes: 469585.3.peg.2026 [g353] or 469585.3.peg.2029 [g354]

6. L-Glutamate:NADP+ oxidoreductase (transaminating), EC 1.4.1.13
   2 L-glutamate(1-) + Nicotinamide adenine dinucleotide phosphate ⇌ 2-Oxoglutarate + L-glutamine + proton + Nicotinamide adenine dinucleotide phosphate - reduced  (cytosol)
   Genes: 0000000.0.peg.4199 [g357] and 0000000.0.peg.4200 [g358]

7. glutamate synthase (NADPH), EC 1.4.1.13
   2-Oxoglutarate + L-glutamine + proton + Nicotinamide adenine dinucleotide phosphate - reduced → 2 L-glutamate(1-) + Nicotinamide adenine dinucleotide phosphate  (cytosol)
   Genes: 469585.3.peg.4199 [g362] and 469585.3.peg.4200 [g363]

Genes: 469585.3.peg.201, 469585.3.peg.2538, 469585.3.peg.4190, 0000000.0.peg.4692, 469585.3.peg.2026, 469585.3.peg.2029, 469585.3.peg.4691, 0000000.0.peg.4199, 0000000.0.peg.4200, 469585.3.peg.4199, 469585.3.peg.4200